# Biosynthesis of nucleotide sugars - Dehalococcoides mccartyi BAV1
KEGG pathway deb01250
Organism: Dehalococcoides mccartyi BAV1 (Prokaryotes > Bacteria > Chloroflexota > Dehalococcoides)
Derived from the reference map by orthology, which does not show that the pathway is active here.
Class: Pathway map

UDP-GlcNAc biosynthesis, prokaryotes, Fru-6P => UDP-GlcNAc (module M00909, complete in this genome):
1) D-Fructose 6-phosphate => D-Glucosamine 6-phosphate. L-Glutamine + D-Fructose 6-phosphate <=> L-Glutamate + D-Glucosamine 6-phosphate (R00768, EC 2.6.1.16). Catalysed by glutamine---fructose-6-phosphate transaminase (isomerizing): DehaBAV1_0507.
2) D-Glucosamine 6-phosphate => alpha-D-Glucosamine 1-phosphate. alpha-D-Glucosamine 1-phosphate <=> D-Glucosamine 6-phosphate (R02060, EC 5.4.2.10). Catalysed by phosphoglucosamine mutase: DehaBAV1_0504.
3) alpha-D-Glucosamine 1-phosphate => N-Acetyl-alpha-D-glucosamine 1-phosphate. Acetyl-CoA + alpha-D-Glucosamine 1-phosphate <=> CoA + N-Acetyl-alpha-D-glucosamine 1-phosphate (R05332, EC 2.3.1.157). Catalysed by bifunctional UDP-N-acetylglucosamine pyrophosphorylase / glucosamine-1-phosphate N-acetyltransferase: DehaBAV1_0505.
4) N-Acetyl-alpha-D-glucosamine 1-phosphate => UDP-N-acetyl-alpha-D-glucosamine. UTP + N-Acetyl-alpha-D-glucosamine 1-phosphate <=> Diphosphate + UDP-N-acetyl-alpha-D-glucosamine (R00416, EC 2.7.7.23). Catalysed by bifunctional UDP-N-acetylglucosamine pyrophosphorylase / glucosamine-1-phosphate N-acetyltransferase: DehaBAV1_0505.

UDP-GalNAc biosynthesis, Fru-6P => UDP-GalNAc (module M01002, partly present):
1) D-Fructose 6-phosphate => D-Glucosamine 6-phosphate. Reaction R00768 (DehaBAV1_0507), as in step 1 of module M00909.
2) D-Glucosamine 6-phosphate <=> D-Galactosamine 6-phosphate. Reaction R12220. No gene is listed for this step.
3) D-Galactosamine 6-phosphate => alpha-D-Galactosamine 1-phosphate. Reaction R12221. No gene is listed for this step.
4) alpha-D-Galactosamine 1-phosphate => N-Acetyl-alpha-D-galactosamine 1-phosphate. Acetyl-CoA + alpha-D-Galactosamine 1-phosphate <=> CoA + N-Acetyl-alpha-D-galactosamine 1-phosphate (R12242, EC 2.3.1.276). Catalysed by UDP-N-acetylglucosamine diphosphorylase / glucose-1-phosphate thymidylyltransferase / UDP-N-acetylgalactosamine diphosphorylase / glucosamine-1-phosphate N-acetyltransferase / galactosamine-1-phosphate N-acetyltransferase: DehaBAV1_0505.
5) N-Acetyl-alpha-D-galactosamine 1-phosphate => UDP-N-acetyl-D-galactosamine. UTP + N-Acetyl-alpha-D-galactosamine 1-phosphate <=> Diphosphate + UDP-N-acetyl-D-galactosamine (R10183, EC 2.7.7.83). Catalysed by UDP-N-acetylglucosamine diphosphorylase / glucose-1-phosphate thymidylyltransferase / UDP-N-acetylgalactosamine diphosphorylase / glucosamine-1-phosphate N-acetyltransferase / galactosamine-1-phosphate N-acetyltransferase: DehaBAV1_0505.

GDP-DDmanHep biosynthesis, sedoheptulose-7P => GDP-DDmanHep (module M01028, partly present):
1) Sedoheptulose 7-phosphate <=> D-glycero-alpha-D-manno-Heptose 7-phosphate (R09769, EC 5.3.1.28). Catalysed by D-sedoheptulose 7-phosphate isomerase: DehaBAV1_0146.
2) D-glycero-alpha-D-manno-Heptose 7-phosphate => D-glycero-alpha-D-manno-Heptose 1,7-bisphosphate. D-glycero-alpha-D-manno-Heptose 7-phosphate + ATP <=> D-glycero-alpha-D-manno-Heptose 1,7-bisphosphate + ADP (R09770, EC 2.7.1.168). Catalysed by D-glycero-alpha-D-manno-heptose-7-phosphate kinase: DehaBAV1_0147.
3) D-glycero-alpha-D-manno-Heptose 1,7-bisphosphate => D-glycero-alpha-D-manno-Heptose 1-phosphate. Reaction R09771. No gene is listed for this step.
4) D-glycero-alpha-D-manno-Heptose 1-phosphate => GDP-D-glycero-alpha-D-manno-heptose. Reaction R09772. No gene is listed for this step.

GDP-Man biosynthesis, Fru-6P => GDP-Man (module M01000, partly present):
1) D-Fructose 6-phosphate <=> D-Mannose 6-phosphate. D-Mannose 6-phosphate <=> D-Fructose 6-phosphate (R00772, EC 5.3.1.8). Catalysed by glucose/mannose-6-phosphate isomerase: DehaBAV1_0485.
2) D-Mannose 6-phosphate => D-Mannose 1-phosphate. Reaction R01818. No gene is listed for this step.
3) D-Mannose 1-phosphate => GDP-mannose. GTP + D-Mannose 1-phosphate <=> Diphosphate + GDP-mannose (R00885, EC 2.7.7.13). Catalysed by mannose-1-phosphate guanylyltransferase: DehaBAV1_1018.

Further reactions:
Sedoheptulose 7-phosphate <=> D-glycero-beta-D-manno-Heptose 7-phosphate (R05645, EC 5.3.1.28). Catalysed by D-sedoheptulose 7-phosphate isomerase: DehaBAV1_0146.
D-Glucose 1-phosphate => dTDP-glucose. dTTP + D-Glucose 1-phosphate <=> Diphosphate + dTDP-glucose (R02328, EC 2.7.7.24). Catalysed by glucose-1-phosphate thymidylyltransferase: DehaBAV1_0506; UDP-N-acetylglucosamine diphosphorylase / glucose-1-phosphate thymidylyltransferase / UDP-N-acetylgalactosamine diphosphorylase / glucosamine-1-phosphate N-acetyltransferase / galactosamine-1-phosphate N-acetyltransferase: DehaBAV1_0505.
alpha-D-Glucose => alpha-D-Glucose 6-phosphate. ATP + alpha-D-Glucose <=> ADP + alpha-D-Glucose 6-phosphate (R01786, EC 2.7.1.2). Catalysed by glucokinase: DehaBAV1_0046.
UDP-glucose <=> UDP-alpha-D-galactose (R00291, EC 5.1.3.2). Catalysed by UDP-glucose 4-epimerase: DehaBAV1_0149.
alpha-D-Glucose 6-phosphate <=> D-Fructose 6-phosphate (R13199, EC 5.3.1.9). Catalysed by glucose/mannose-6-phosphate isomerase: DehaBAV1_0485.

Modules complete in this genome:
UDP-GlcNAc biosynthesis, prokaryotes, Fru-6P => UDP-GlcNAc (M00909)
